Sulfur metabolism in Salmonella enterica subsp enterica serovar Bareilly str 07 0873
Subsystem of AGORA2 Salmonella enterica subsp enterica serovar Bareilly str 07 0873, a genome-scale metabolic model of Salmonella enterica subsp enterica serovar Bareilly str 07 0873, version 2.01. It holds 12 reactions and 19 genes.

- S-Alkyl-L-cysteine S-oxide <-> 2-aminoacrylic acid + Alkyl sulfenate in the cytosol. S-Alkyl-L-cysteine S-oxide alkyl-sulfenate-lyase, encoded by L091_RS0122760 or WP_000130270.1.
- Menaquinol 8 + Phosphoadenosine phosphosulfate -> 2 proton + Menaquinone 8 + adenosine 3,5-bismonophosphate(4-) + Sulfite in the cytosol. Adenosine phosphosulfate reductase (Menaquinol) (EC 1.8.4.8), encoded by 1328327.3.2286_12.peg.
- alpha-D-Glucosyl-1,6-alpha-D-glucosyl-1,6-alpha-D-glucosyl-1,3-1-O- alkyl-2-O-acylglycerol + Phosphoadenosine phosphosulfate <-> 6-Sulfo-alpha-D-glucosyl-1,6-alpha-D-glucosyl-1,6-alpha-D-glucosyl- 1,3-1-O-alkyl-2-O-acylglycerol + proton + adenosine 3,5-bismonophosphate(4-) in the cytosol. 3-Phosphoadenylylsulfate:triglucosyl-1-O-alkyl-2-O-acylglycerol 6-sulfotransferase, encoded by WP_000460259.1 or WP_000905548.1.
- 5 proton + 3 Nicotinamide adenine dinucleotide phosphate - reduced + Sulfite -> 3 Water + Hydrogen sulfide + 3 Nicotinamide adenine dinucleotide phosphate in the cytosol. sulfite reductase (NADPH2) (EC 1.8.1.2), encoded by 1328327.3.2284_15.peg or 1328327.3.2285_14.peg.
- hydrogen cyanide + thiosulfate(2-) <-> proton + Sulfite + thiocyanate in the cytosol. Thiosulfate Sulfurtransferase (EC 2.8.1.1), encoded by L091_RS0110715. MetaNetX MNXR68599.
- 2 Aryl thiol + Hydroperoxide <-> Water + alcohol + Oxidized thiol-containing reductant (R-S-S-R) in the cytosol. thiol-containing-reductant:hydroperoxide oxidoreductase, encoded by WP_000152297.1 or WP_001068686.1.
- Acetoacetate + Coenzyme M + Nicotinamide adenine dinucleotide phosphate <-> Carbon dioxide + Nicotinamide adenine dinucleotide phosphate - reduced + 2-(2-Oxopropylthio)ethanesulfonate in the cytosol. 2-mercaptoethanesulfonate,acetoacetate:NADP+ oxidoreductase, encoded by WP_000537406.1.
- Water + S-Methyl-3-phospho-1-thio-D-glycerate <-> proton + S-Methyl-1-thio-D-glycerate + hydrogenphosphate in the cytosol. S-Methyl-3-phospho-1-thio-D-glycerate phosphohydrolase, encoded by L091_RS0110920 or WP_000359657.1.
- hydrogenphosphate + Sulfoacetaldehyde -> Acetyl phosphate + proton + Sulfite in the cytosol. Sulfoacetaldehyde acetyltransferase (EC 2.3.3.15), encoded by L091_RS0119640.
- ATP + GTP + Water + sulfate -> 5-adenylyl sulfate(2-) + GDP + hydrogenphosphate + Diphosphate in the cytosol. Sulfate adenyltransferase (EC 2.7.7.4), encoded by (WP_000372389.1 or L091_RS0111160) and L091_RS0111165. MetaNetX MNXR69878.
- Water + Phosphoadenosine phosphosulfate + Reduced thioredoxin -> AMP + 2 proton + hydrogenphosphate + Sulfite + Oxidized thioredoxin in the cytosol. AMP,sulfite:thioredoxin-disulfide oxidoreductase(adenosine-5-phosphosulfate-forming) (EC 1.8.4.10), encoded by unknown gene and L091_RS0111140. MetaNetX MNXR81713.
- proton + Nicotinamide adenine dinucleotide phosphate - reduced + Oxidized thioredoxin <-> Nicotinamide adenine dinucleotide phosphate + Reduced thioredoxin in the cytosol. Thioredoxin reductase (EC 1.8.1.9), encoded by L091_RS0118700. MetaNetX MNXR84310.